Path2Models BMID000000142306: Fructose and mannose metabolism
Organism: Sinorhizobium meliloti (strain SM11)
13 reactions and 15 genes.
The model assigns no subsystems; reactions are grouped by the KEGG pathway of their KEGG reaction, so a group may be only a fragment of its pathway. Arrows are two-way because the pipeline did not curate directions.

reaction | equation | compartment | EC | gene rule | PMID
D-fructose-1,6-bisphosphate D-glyceraldehyde-3-phosphate-lyase (glycerone-phosphate-forming) | D-fructofuranose 1,6-bisphosphate(4-) <=> D-glyceraldehyde 3-phosphate + glycerone phosphate | intracellular | 4.1.2.13 | SM11_chr2932 or SM11_pD0737 or SM11_pD1411 | -
D-glyceraldehyde-3-phosphate aldose-ketose-isomerase | glycerone phosphate <=> D-glyceraldehyde 3-phosphate | intracellular | 5.3.1.1 | SM11_chr1033 or SM11_chr2130 | -
D-Fructose 1-phosphate D-glyceraldehyde-3-phosphate-lyase | D-glyceraldehyde + glycerone phosphate <=> D-fructofuranose 1-phosphate(2-) | intracellular | 4.1.2.13 | SM11_chr2932 or SM11_pD0737 or SM11_pD1411 | -
L-Fuculose-1-phosphate lactaldehyde-lyase | (S)-lactaldehyde + glycerone phosphate <=> L-fuculose 1-phosphate(2-) | intracellular | 4.1.2.17 | SM11_chr1026 or SM11_pD1140 | -
D-Fructose-1,6-bisphosphate 1-phosphohydrolase | H2O + D-fructofuranose 1,6-bisphosphate(4-) <=> beta-D-fructofuranose 6-phosphate(2-) + phosphate | intracellular | 3.1.3.11 | SM11_pD1408 | -
ATP:D-fructose 6-phosphotransferase | H(+) + ADP + beta-D-fructofuranose 6-phosphate(2-) <=> beta-D-fructofuranose + ATP | intracellular | 2.7.1.1, 2.7.1.4 | SM11_chr0120 or SM11_chr3159 | -
alpha-D-Glucose aldose-ketose-isomerase | alpha-D-glucose <=> beta-D-fructofuranose | intracellular | 5.3.1.5 | SM11_chr3066 | -
D-Mannitol:NAD+ 2-oxidoreductase | H(+) + NADH(2-) + beta-D-fructofuranose <=> D-mannitol + NAD(+) | intracellular | 1.1.1.11, 1.1.1.67 | SM11_chr2593 | -
D-mannose-6-phosphate aldose-ketose-isomerase | beta-D-fructofuranose 6-phosphate(2-) <=> D-mannopyranose 6-phosphate(2-) | intracellular | 5.3.1.8 | SM11_chr3157 | -
Protein-N(pai)-phosphohistidine:sugar N(pai)-phosphotransferase | 2 H(+) + D-mannopyranose 6-phosphate(2-) + Protein histidine <=> D-mannopyranose + Protein N(pi)-phospho-L-histidine | intracellular | 2.7.1.69 | SM11_chr3505 | -
ATP:D-mannose 6-phosphotransferase | H(+) + D-mannopyranose 6-phosphate(2-) + ADP <=> D-mannopyranose + ATP | intracellular | 2.7.1.1, 2.7.1.7 | SM11_chr3505 | -
diphosphate:D-fructose-6-phosphate 1-phosphotransferase | H(+) + D-fructofuranose 1,6-bisphosphate(4-) + phosphate <=> diphosphate(3-) + beta-D-fructofuranose 6-phosphate(2-) | intracellular | 2.7.1.90 | SM11_chr1127 or SM11_pD1408 | -
ATP:D-fructose-6-phosphate 1-phosphotransferase | H(+) + D-fructofuranose 1,6-bisphosphate(4-) + ADP <=> ATP + beta-D-fructofuranose 6-phosphate(2-) | intracellular | 2.7.1.11 | SM11_pD1408 | -

Genes: SM11_chr2932, SM11_pD0737, SM11_pD1411, SM11_chr1033, SM11_chr2130, SM11_pD1408, SM11_chr3066, SM11_chr2593, SM11_chr3505, SM11_chr0120, SM11_chr3159, SM11_chr3157, SM11_chr1127, SM11_chr1026, SM11_pD1140